Model Exported from COBRA Toolbox (egreen18/LrGG_GEM): Xylan Metabolism
Organism: an organism or community that the file does not name
4 reactions and 1 gene.
The model file names no subsystems; reactions are grouped by the subsystem or pathway that their identifiers have in BiGG, VMH, KEGG or MetaCyc, so a group may be only a fragment of its pathway.

- H2O + Xylan (4 backbone units, 1 glcur side chain) ⇌ D-Glucuronate + Xylotetraose in the cytosol. Alpha-glucuronidase, de-branching xylan, no gene assigned.
- 3 H2O + Xylotetraose ⇌ 4 D-Xylose in the cytosol. Exo-xylosidase, encoded by COBRAProtein129.
- 2 H2O + Xylotriose ⇌ 3 D-Xylose in the cytosol. Exo-xylosidase, encoded by COBRAProtein129.
- H2O + Xylobiose ⇌ 2 D-Xylose in the cytosol. Exo-xylosidase, encoded by COBRAProtein129.